1720294.6 (emmamglass/ProbioticsAndWomensHealth): Alanine, aspartate and glutamate metabolism
Organism: Eisenbergiella massiliensis
14 reactions and 37 genes.
The model file names no subsystems; reactions are grouped by the subsystem or pathway that their identifiers have in BiGG, VMH, KEGG or MetaCyc, so a group may be only a fragment of its pathway.
The model names genes by KEGG entries, such as tped:TPE_0355. These are probably homologs, not this organism's own genes.

1. 2-Oxosuccinamate amidohydrolase, EC 3.5.1.-, 3.5.1.3
   2-Oxosuccinamate + H2O <=> NH3 + Oxaloacetate  (cytosol)
   Genes: tped:TPE_0355 or era:ERE_03460 or nap:C3L23_09235

2. 2-oxoglutarate-glutamate aminotransferase, EC 2.6.1.1
   2-Oxoglutarate + L-Aspartate <=> L-Glutamate + Oxaloacetate  (cytosol)
   Genes: bado:BBMN23_0220

3. Glutamate Dehydrogenase 2, EC 1.4.1.3, 1.4.1.4
   H2O + NADP + L-Glutamate <=> NADPH + NH3 + 2-Oxoglutarate + H+  (cytosol)
   Genes: mbj:KQ51_01037 or rgn:RGna_04055 or rum:CK1_18190 or str:Sterm_0793 or rob:CK5_31520 or fno:Fnod_1736 or coo:CCU_13460 or sva:SVA_2724

4. 2-Oxoglutaramate amidohydrolase, EC 3.5.1.-, 3.5.1.111, 3.5.1.3
   2-Oxoglutaramate + H2O <=> NH3 + 2-Oxoglutarate  (cytosol)
   Genes: tped:TPE_0355 or era:ERE_03460 or nap:C3L23_09235

5. GOGAT, EC 1.4.1.13
   NADP + 2 L-Glutamate <=> NADPH + 2-Oxoglutarate + L-Glutamine + H+  (cytosol)
   Genes: rum:CK1_18190 or str:Sterm_0793 or rob:CK5_31520 or fno:Fnod_1736 or coo:CCU_13460 or sva:SVA_2724

6. GLUN, EC 3.5.1.2, 3.5.1.38, 6.3.5.4
   H2O + L-Glutamine => NH3 + L-Glutamate  (cytosol)
   Genes: csci:HDCHBGLK_01948 or haxi:HAALTHF_04080n or bhu:bhn_I1935 or ctc:CTC_01706 or bpb:bpr_I2540 or hht:F506_08165 or bhu:bhn_I1936

7. Glucosamine--Fructose-6-Phosphate Aminotransferase (Isomerizing), EC 2.6.1.16
   L-Glutamine + D-fructose-6-phosphate <=> D-Glucosamine phosphate + L-Glutamate  (cytosol)
   Genes: rto:RTO_15290 or rob:CK5_28460 or rgn:RGna_17655

8. Glutamate-Ammonia Ligase, EC 6.3.1.2
   ATP + NH3 + L-Glutamate => ADP + Phosphate + L-Glutamine + H+  (cytosol)
   Genes: byl:A4V09_20050 or bhu:bhn_I2473 or ere:EUBREC_2543 or bpro:PMF13cell1_01115

9. AS, EC 6.3.5.4
   H2O + ATP + L-Aspartate + L-Glutamine => PPi + AMP + L-Glutamate + 2 H+ + L-Asparagine  (cytosol)
   Genes: bpb:bpr_I2532 or acac:EYQ97_12920 or bpb:bpr_I2528

10. ASNN, EC 3.5.1.1, 3.5.1.38
   H2O + L-Asparagine => NH3 + L-Aspartate  (cytosol)
   Genes: fpa:FPR_10080 or hht:F506_08165

11. L-Aspartate ammonia-lyase, EC 3.5.1.38, 4.3.1.1
   L-Aspartate <=> Fumarate + NH3  (cytosol)
   Genes: slr:L21SP2_1966 or nev:NTE_00759

12. 2-(Nomega-L-arginino)succinate arginine-lyase (fumarate-forming), EC 4.3.2.1
   L-Argininosuccinate <=> L-Arginine + Fumarate  (cytosol)
   Genes: cbol:CGC65_22565 or dav:DESACE_00540 or rgn:RGna_05715

13. L-Aspartate:ammonia ligase (AMP-forming), EC 6.3.1.1, 6.3.5.4
   ATP + NH3 + L-Aspartate => L-Asparagine + PPi + AMP + 2 H+  (cytosol)
   Genes: rix:RO1_05670

14. ARGSS, EC 6.3.4.5
   Citrulline + ATP + L-Aspartate => PPi + AMP + 2 H+ + L-Argininosuccinate  (cytosol)
   Genes: bhu:bhn_I1658

Genes: slr:L21SP2_1966, nev:NTE_00759, csci:HDCHBGLK_01948, haxi:HAALTHF_04080n, bhu:bhn_I1935, ctc:CTC_01706, bpb:bpr_I2540, hht:F506_08165, bhu:bhn_I1936, cbol:CGC65_22565, dav:DESACE_00540, rgn:RGna_05715, bado:BBMN23_0220, mbj:KQ51_01037, rgn:RGna_04055, rum:CK1_18190, str:Sterm_0793, rob:CK5_31520, fno:Fnod_1736, coo:CCU_13460, sva:SVA_2724, rto:RTO_15290, rob:CK5_28460, rgn:RGna_17655, tped:TPE_0355, era:ERE_03460, nap:C3L23_09235, byl:A4V09_20050, bhu:bhn_I2473, ere:EUBREC_2543, bpro:PMF13cell1_01115, rix:RO1_05670, fpa:FPR_10080, bhu:bhn_I1658, bpb:bpr_I2532, acac:EYQ97_12920, bpb:bpr_I2528